Unconfirmed_Organism:_Genus_species_SEED_model (diCenzo-GC/M14_genome_analyses): Polycyclic aromatic hydrocarbon degradation
Organism: an organism or community that the file does not name
4 reactions and 4 genes.
The model file names no subsystems; reactions are grouped by the subsystem or pathway that their identifiers have in BiGG, VMH, KEGG or MetaCyc, so a group may be only a fragment of its pathway.

1. fluorene NADH oxygen oxidoreductase (rxn11654_c0), EC 1.14.-.-, 1.14.12.-, 1.14.12.12
   NADH + O2 + H+ + Fluorene <-> H2O + NAD + 9-Fluorenol  (cytosol_0)
   Genes: BLJAPNOD_03832 or BLJAPNOD_01971

2. rxn03921 (rxn03921_c0), EC 1.2.1.-
   H2O + NAD + 1-Hydroxy-2-naphthaldehyde <-> NADH + 2 H+ + 1-Hydroxy-2-naphthoate  (cytosol_0)
   Genes: BLJAPNOD_00660

3. 1 hydroxy 2 naphthoate NADH oxygen oxidoreductase 2 hydroxylating decarboxylating (rxn03906_c0), EC 1.14.13.1, 1.14.13.135
   NADH + O2 + 2 H+ + 1-Hydroxy-2-naphthoate -> H2O + NAD + CO2 + 1,2-Naphthalenediol  (cytosol_0)
   Genes: BLJAPNOD_03074

4. 2 formylbenzoate NAD plus oxidoreductase (rxn03915_c0), EC 1.2.1.78
   H2O + NAD + o-Formylbenzoic acid <-> NADH + 2 H+ + Phthalate  (cytosol_0)
   Genes: BLJAPNOD_00660